Transport, peroxisome in Yarrowia lipolytica CLIB122
Subsystem of blankName (JBiaggi/GECKO), a genome-scale metabolic model of Yarrowia lipolytica CLIB122. It holds 74 reactions.

reaction | equation | compartment | EC | gene rule | PMID
1638: acetylcarnitine transport | O-acetylcarnitine [peroxisome] -> O-acetylcarnitine [cytoplasm] | several | - | - | -
1673: carnitine transport | (R)-carnitine [cytoplasm] -> (R)-carnitine [peroxisome] | several | - | - | -
1674: carnitine-acetylcarnitine carrier | (R)-carnitine [cytoplasm] + O-acetylcarnitine [peroxisome] -> O-acetylcarnitine [cytoplasm] + (R)-carnitine [peroxisome] | several | - | - | -
1695: CO2 transport | CO2 [cytoplasm] -> CO2 [peroxisome] | several | - | - | -
1695_REV: CO2 transport (reversible) | CO2 [peroxisome] -> CO2 [cytoplasm] | several | - | - | -
1700: coenzyme A transport | CoA [peroxisome] -> CoA [cytoplasm] | several | - | - | -
1700_REV: coenzyme A transport (reversible) | CoA [cytoplasm] -> CoA [peroxisome] | several | - | - | -
1747: diphosphate transport | diphosphate [cytoplasm] -> diphosphate [peroxisome] | several | - | - | -
1747_REV: diphosphate transport (reversible) | diphosphate [peroxisome] -> diphosphate [cytoplasm] | several | - | - | -
1980: O2 transport | oxygen [cytoplasm] -> oxygen [peroxisome] | several | - | - | -
1980_REV: O2 transport (reversible) | oxygen [peroxisome] -> oxygen [cytoplasm] | several | - | - | -
2098: water diffusion | H2O [cytoplasm] -> H2O [peroxisome] | several | - | - | -
2098_REV: water diffusion (reversible) | H2O [peroxisome] -> H2O [cytoplasm] | several | - | - | -
2219: fatty acyl-CoA transport via ABC system (C12:0) | ATP [cytoplasm] + lauroyl-CoA [cytoplasm] + H2O [cytoplasm] -> H+_p+1 [cytoplasm] + ADP [cytoplasm] + lauroyl-CoA [peroxisome] + phosphate [cytoplasm] | several | - | - | -
1830: H+ diffusion | H+_p+1 [cytoplasm] -> H+_p+1 [peroxisome] | several | - | - | -
1111: ADP/ATP transporter | ADP [peroxisome] + H+_p+1 [peroxisome] + ATP [cytoplasm] -> H+_p+1 [cytoplasm] + ADP [cytoplasm] + ATP [peroxisome] | several | - | - | -
1116: AMP/ATP transporter | H+_p+1 [peroxisome] + ATP [cytoplasm] + AMP [peroxisome] -> H+_p+1 [cytoplasm] + ATP [peroxisome] + AMP [cytoplasm] | several | - | - | -
1830_REV: H+ diffusion (reversible) | H+_p+1 [peroxisome] -> H+_p+1 [cytoplasm] | several | - | - | -
2220: fatty acyl-CoA transport via ABC system (C14:0) | ATP [cytoplasm] + myristoyl-CoA [cytoplasm] + H2O [cytoplasm] -> H+_p+1 [cytoplasm] + ADP [cytoplasm] + myristoyl-CoA [peroxisome] + phosphate [cytoplasm] | several | - | - | -
2221: fatty acyl-CoA transport via ABC system (C16:0) | palmitoyl-CoA [cytoplasm] + ATP [cytoplasm] + H2O [cytoplasm] -> H+_p+1 [cytoplasm] + ADP [cytoplasm] + palmitoyl-CoA [peroxisome] + phosphate [cytoplasm] | several | - | - | -
2222: fatty acyl-CoA transport via ABC system (C16:1) | ATP [cytoplasm] + palmitoleoyl-CoA [cytoplasm] + H2O [cytoplasm] -> H+_p+1 [cytoplasm] + ADP [cytoplasm] + palmitoleoyl-CoA [peroxisome] + phosphate [cytoplasm] | several | - | - | -
2223: fatty acyl-CoA transport via ABC system (C18:0) | stearoyl-CoA [cytoplasm] + ATP [cytoplasm] + H2O [cytoplasm] -> H+_p+1 [cytoplasm] + ADP [cytoplasm] + stearoyl-CoA [peroxisome] + phosphate [cytoplasm] | several | - | - | -
2224: fatty acyl-CoA transport via ABC system (C18:1) | ATP [cytoplasm] + oleoyl-CoA [cytoplasm] + H2O [cytoplasm] -> H+_p+1 [cytoplasm] + ADP [cytoplasm] + oleoyl-CoA [peroxisome] + phosphate [cytoplasm] | several | - | - | -
2225: fatty acyl-CoA transport via ABC system (C20:0) | ATP [cytoplasm] + icosanoyl-CoA [cytoplasm] + H2O [cytoplasm] -> H+_p+1 [cytoplasm] + ADP [cytoplasm] + icosanoyl-CoA [peroxisome] + phosphate [cytoplasm] | several | - | - | -
2226: fatty acyl-CoA transport via ABC system (C22:0) | ATP [cytoplasm] + docosanoyl-CoA [cytoplasm] + H2O [cytoplasm] -> H+_p+1 [cytoplasm] + ADP [cytoplasm] + docosanoyl-CoA [peroxisome] + phosphate [cytoplasm] | several | - | - | -
2227: fatty acyl-CoA transport via ABC system (C24:0) | tetracosanoyl-CoA [cytoplasm] + ATP [cytoplasm] + H2O [cytoplasm] -> H+_p+1 [cytoplasm] + ADP [cytoplasm] + tetracosanoyl-CoA [peroxisome] + phosphate [cytoplasm] | several | - | - | -
2228: fatty acyl-CoA transport via ABC system (C26:0) | hexacosanoyl-CoA [cytoplasm] + ATP [cytoplasm] + H2O [cytoplasm] -> H+_p+1 [cytoplasm] + ADP [cytoplasm] + hexacosanoyl-CoA [peroxisome] + phosphate [cytoplasm] | several | - | - | -
yli0014: fatty acyl-CoA transport via ABC system (C18:2) | ATP [cytoplasm] + linoleoyl-CoA [cytoplasm] + H2O [cytoplasm] -> H+_p+1 [cytoplasm] + ADP [cytoplasm] + linoleoyl-CoA [peroxisome] + phosphate [cytoplasm] | several | - | - | -
1236: octadecanoate (n-C18:0) transport | stearate [cytoplasm] -> stearate [peroxisome] | several | - | - | -
1236_REV: octadecanoate (n-C18:0) transport (reversible) | stearate [peroxisome] -> stearate [cytoplasm] | several | - | - | -
1610: 4-hydroxy-2-oxoglutarate transport | 4-hydroxy-2-oxoglutarate [cytoplasm] -> 4-hydroxy-2-oxoglutarate [peroxisome] | several | - | - | -
1610_REV: 4-hydroxy-2-oxoglutarate transport (reversible) | 4-hydroxy-2-oxoglutarate [peroxisome] -> 4-hydroxy-2-oxoglutarate [cytoplasm] | several | - | - | -
1647: AKG transporter, peroxisome | 2-oxoglutarate [cytoplasm] -> 2-oxoglutarate [peroxisome] | several | - | - | -
1647_REV: AKG transporter, peroxisome (reversible) | 2-oxoglutarate [peroxisome] -> 2-oxoglutarate [cytoplasm] | several | - | - | -
1659: aspartate-glutamate transporter | L-aspartate [cytoplasm] + L-glutamate [peroxisome] -> L-aspartate [peroxisome] + L-glutamate [cytoplasm] | several | - | - | -
1659_REV: aspartate-glutamate transporter (reversible) | L-aspartate [peroxisome] + L-glutamate [cytoplasm] -> L-aspartate [cytoplasm] + L-glutamate [peroxisome] | several | - | - | -
1688: citrate/isocitrate antiport | citrate [cytoplasm] + isocitrate [peroxisome] -> citrate [peroxisome] + isocitrate [cytoplasm] | several | - | - | -
1688_REV: citrate/isocitrate antiport (reversible) | citrate [peroxisome] + isocitrate [cytoplasm] -> citrate [cytoplasm] + isocitrate [peroxisome] | several | - | - | -
1689_REV: citrate/malate antiport (reversible) | citrate [cytoplasm] + (S)-malate [peroxisome] -> citrate [peroxisome] + (S)-malate [cytoplasm] | several | - | - | -
1689: citrate/malate antiport | citrate [peroxisome] + (S)-malate [cytoplasm] -> citrate [cytoplasm] + (S)-malate [peroxisome] | several | - | - | -
1930: malate/oxaloacetate shuttle | oxaloacetate [cytoplasm] + (S)-malate [peroxisome] -> oxaloacetate [peroxisome] + (S)-malate [cytoplasm] | several | - | - | -
1930_REV: malate/oxaloacetate shuttle (reversible) | oxaloacetate [peroxisome] + (S)-malate [cytoplasm] -> oxaloacetate [cytoplasm] + (S)-malate [peroxisome] | several | - | - | -
1770: decanoate (n-C10:0) transport, cytoplasm-peroxisome | decanoate [cytoplasm] -> decanoate [peroxisome] | several | - | - | -
1770_REV: decanoate (n-C10:0) transport, cytoplasm-peroxisome (reversible) | decanoate [peroxisome] -> decanoate [cytoplasm] | several | - | - | -
1771: laurate (n-C12:0) transport, cytoplasm-peroxisome | laurate [cytoplasm] -> laurate [peroxisome] | several | - | - | -
1771_REV: laurate (n-C12:0) transport, cytoplasm-peroxisome (reversible) | laurate [peroxisome] -> laurate [cytoplasm] | several | - | - | -
1772: myristate (n-C14:0) transport, cytoplasm-peroxisome | myristate [cytoplasm] -> myristate [peroxisome] | several | - | - | -
1772_REV: myristate (n-C14:0) transport, cytoplasm-peroxisome (reversible) | myristate [peroxisome] -> myristate [cytoplasm] | several | - | - | -
1774: palmitate (n-C16:0) transport, cytoplasm-peroxisome | palmitate [cytoplasm] -> palmitate [peroxisome] | several | - | - | -
1774_REV: palmitate (n-C16:0) transport, cytoplasm-peroxisome (reversible) | palmitate [peroxisome] -> palmitate [cytoplasm] | several | - | - | -
1775: palmitoleate (n-C16:1) transport, cytoplasm-peroxisome | palmitoleate [cytoplasm] -> palmitoleate [peroxisome] | several | - | - | -
1775_REV: palmitoleate (n-C16:1) transport, cytoplasm-peroxisome (reversible) | palmitoleate [peroxisome] -> palmitoleate [cytoplasm] | several | - | - | -
1776: octanoate (n-C8:0) transport, cytoplasm-peroxisome | octanoate [cytoplasm] -> octanoate [peroxisome] | several | - | - | -
1776_REV: octanoate (n-C8:0) transport, cytoplasm-peroxisome (reversible) | octanoate [peroxisome] -> octanoate [cytoplasm] | several | - | - | -
1817: glyoxylate transport | glyoxylate [cytoplasm] -> glyoxylate [peroxisome] | several | - | - | -
1817_REV: glyoxylate transport (reversible) | glyoxylate [peroxisome] -> glyoxylate [cytoplasm] | several | - | - | -
1885: L-erythro-4-hydroxyglutamate transport | erythro-4-hydroxy-L-glutamic acid [cytoplasm] -> erythro-4-hydroxy-L-glutamic acid [peroxisome] | several | - | - | -
1885_REV: L-erythro-4-hydroxyglutamate transport (reversible) | erythro-4-hydroxy-L-glutamic acid [peroxisome] -> erythro-4-hydroxy-L-glutamic acid [cytoplasm] | several | - | - | -
1971: NMN transport | NMN [cytoplasm] -> NMN [peroxisome] | several | - | - | -
1971_REV: NMN transport (reversible) | NMN [peroxisome] -> NMN [cytoplasm] | several | - | - | -
1991: oxidized thioredoxin transport | TRX1-disulphide [cytoplasm] -> TRX1-disulphide [peroxisome] | several | - | - | -
1991_REV: oxidized thioredoxin transport (reversible) | TRX1-disulphide [peroxisome] -> TRX1-disulphide [cytoplasm] | several | - | - | -
2037: reduced thioredoxin transport | TRX1 [cytoplasm] -> TRX1 [peroxisome] | several | - | - | -
2037_REV: reduced thioredoxin transport (reversible) | TRX1 [peroxisome] -> TRX1 [cytoplasm] | several | - | - | -
2087: tyrosine transport | L-tyrosine [cytoplasm] -> L-tyrosine [peroxisome] | several | - | - | -
2087_REV: tyrosine transport (reversible) | L-tyrosine [peroxisome] -> L-tyrosine [cytoplasm] | several | - | - | -
2229: butyrate (n-C4:0) transport, cytoplasm-peroxisome | butyrate [cytoplasm] -> butyrate [peroxisome] | several | - | - | -
2229_REV: butyrate (n-C4:0) transport, cytoplasm-peroxisome (reversible) | butyrate [peroxisome] -> butyrate [cytoplasm] | several | - | - | -
2230: hexanoate (n-C6:0) transport, cytoplasm-peroxisome | hexanoate [cytoplasm] -> hexanoate [peroxisome] | several | - | - | -
2230_REV: hexanoate (n-C6:0) transport, cytoplasm-peroxisome (reversible) | hexanoate [peroxisome] -> hexanoate [cytoplasm] | several | - | - | -
2231: octadecenoate (n-C18:1) transport, cytoplasm-peroxisome | oleate [cytoplasm] -> oleate [peroxisome] | several | - | - | -
2231_REV: octadecenoate (n-C18:1) transport, cytoplasm-peroxisome (reversible) | oleate [peroxisome] -> oleate [cytoplasm] | several | - | - | -
yli0017: octadecenoate (n-C18:1) transport, cytoplasm-peroxisome | linoleate [cytoplasm] -> linoleate [peroxisome] | several | - | - | -
yli0017_REV: octadecenoate (n-C18:1) transport, cytoplasm-peroxisome (reversible) | linoleate [peroxisome] -> linoleate [cytoplasm] | several | - | - | -